Gut microbiome atlas model msp_0426: Nitrotoluene degradation
Organism: Dialister sp. CAG:486 (metagenomic species pangenome msp_0426)
3 reactions.
The model file names no subsystems; reactions are grouped by the subsystem or pathway that their identifiers have in BiGG, VMH, KEGG or MetaCyc, so a group may be only a fragment of its pathway.

- 2 NADPH + 2 H+ + Trinitrotoluene -> H2O + 2 NADP + 4-Hydroxylamino-2,6-dinitrotoluene in the cytosol. rxn07804 (EC 1.-.-.-), no gene assigned.
- 2 NADH + 2 H+ + Trinitrotoluene -> H2O + 2 NAD + 4-Hydroxylamino-2,6-dinitrotoluene in the cytosol. rxn07807 (EC 1.-.-.-), no gene assigned.
- 2 NADH + 2 H+ + Trinitrotoluene <-> H2O + 2 NAD + 2-Hydroxylamino-4,6-dinitrotoluene in the cytosol. rxn07832 (EC 1.-.-.-), no gene assigned.